Glycerophospholipid metabolism in Salmonella enterica subsp enterica serovar Typhimurium str STm11 (part 1 of 2)
Subsystem of AGORA2 Salmonella enterica subsp enterica serovar Typhimurium str STm11, a genome-scale metabolic model of Salmonella enterica subsp enterica serovar Typhimurium str STm11, version 2.01. It holds 203 reactions and 69 genes.

- 1-Alkenyl-2-acylglycerol + CDPcholine ⇌ Choline plasmalogen + CMP + proton in the cytosol. CDPcholine:1-alkenyl-2-acylglycerol cholinephosphotransferase, encoded by WP_000039997.1.
- 1-alkyl-sn-glycerol 3-phosphate(1-) + Acetyl-CoA + proton ⇌ 2-Acetyl-1-alkyl-sn-glycero-3-phosphate + Coenzyme A in the cytosol. Acetyl-CoA:1-alkyl-sn-glycero-3-phosphate 2-O-acetyltransferase, encoded by WP_001263889.1 or B579_RS45795.
- 14-methyl-hexa-decanoyl-ACP + Coenzyme A ⇌ acyl carrier protein + fa12coa,Anteiso-C17:0 CoA Anteisoheptadecanoyl-CoA in the cytosol. 14-methyl-hexa-decanoyl-ACP[acyl-carrier-protein] transferase (EC 2.3.1.180), encoded by B579_RS49330. MetaNetX MNXR53361.
- 2-methylbutanoyl-CoA(4-) + acyl carrier protein ⇌ 2-methylbutanoyl-ACP,2-methylbutyryl-ACP + Coenzyme A in the cytosol. 2-methylbutanoyl-CoA[acyl-carrier-protein] transferase (EC 2.3.1.180), encoded by B579_RS49330. MetaNetX MNXR53357.
- 12-methyl-tetra-decanoyl-ACP + Coenzyme A ⇌ acyl carrier protein + fa4coa,Anteiso-C15:0 CoA Anteisopentadecanoyl-CoA in the cytosol. 12-methyl-tetra-decanoyl-ACP[acyl-carrier-protein] transferase (EC 2.3.1.180), encoded by B579_RS49330. MetaNetX MNXR53360.
- acyl carrier protein + isobutyryl-CoA(4-) ⇌ 2-methylpropionyl-ACP,isobutyryl-ACP + Coenzyme A in the cytosol. 2-methylpropionyl-CoA[acyl-carrier-protein] transferase (EC 2.3.1.180), encoded by B579_RS49330. MetaNetX MNXR53359.
- 14-methyl-pentadecanoyl-ACP + Coenzyme A ⇌ acyl carrier protein + fa6coa,Iso-C16:0 CoA Isohexadecanoyl-CoA in the cytosol. 14-methyl-pentadecanoyl-ACP[acyl-carrier-protein] transferase (EC 2.3.1.180), encoded by B579_RS49330. MetaNetX MNXR53365.
- 15-methyl-hexa-decanoyl-ACP + Coenzyme A ⇌ acyl carrier protein + fa11coa, Iso-C17:0 CoA Isoheptadecanoyl-CoA in the cytosol. 15-methyl-hexa-decanoyl-ACP[acyl-carrier-protein] transferase (EC 2.3.1.180), encoded by B579_RS49330. MetaNetX MNXR53363.
- 13-methyl-tetra-decanoyl-ACP + Coenzyme A ⇌ acyl carrier protein + fa3coa,Iso-C15:0 CoA Isopentadecanoyl-CoA in the cytosol. 13-methyl-tetra-decanoyl-ACP[acyl-carrier-protein] transferase (EC 2.3.1.180), encoded by B579_RS49330. MetaNetX MNXR53362.
- 12-methyl-tridecanoyl-ACP + Coenzyme A ⇌ acyl carrier protein + fa1coa,Iso-C14:0 CoA Isotetradecanoyl-CoA in the cytosol. 12-methyl-tridecanoyl-ACP[acyl-carrier-protein] transferase (EC 2.3.1.180), encoded by B579_RS49330. MetaNetX MNXR53364.
- acyl carrier protein + Isovaleryl-CoA ⇌ 3-methylbutanoyl-ACP,isovaleryl-ACP + Coenzyme A in the cytosol. 3-methylbutanoyl-CoA[acyl-carrier-protein] transferase (EC 2.3.1.180), encoded by B579_RS49330. MetaNetX MNXR53358.
- Coenzyme A + Palmitoyl-ACP (n-C16:0ACP) ⇌ acyl carrier protein + Palmitoyl-CoA (n-C16:0CoA) in the cytosol. hexadecanoyl-ACP[acyl-carrier-protein] transferase (EC 2.3.1.180), encoded by B579_RS49330. MetaNetX MNXR78083.
- Coenzyme A + Octadecanoyl-ACP (n-C18:0ACP) ⇌ acyl carrier protein + Stearoyl-CoA (n-C18:0CoA) in the cytosol. stearyl-ACP[acyl-carrier-protein] transferase (EC 2.3.1.180), encoded by B579_RS49330. MetaNetX MNXR53368.
- Coenzyme A + Myristoyl-ACP (n-C14:0ACP) ⇌ acyl carrier protein + Tetradecanoyl-CoA (n-C14:0CoA) in the cytosol. tetradecanoyl-ACP[acyl-carrier-protein] transferase (EC 2.3.1.180), encoded by B579_RS49330. MetaNetX MNXR53366.
- 1-tetradecanoyl-sn-glycerol 3-phosphate + Tetradecanoyl-CoA (n-C14:0CoA) → Coenzyme A + 1,2-ditetradecanoyl-sn-glycerol 3-phosphate in the cytosol. myristoyl-1-acylglycerol-3-phosphate O-acyltransferase (EC 2.3.1.51), encoded by B579_RS47575 or WP_000965730.1. MetaNetX MNXR94333.
- CTP + proton + 1,2-ditetradecanoyl-sn-glycerol 3-phosphate → CDP-1,2-ditetradecanoylglycerol + Diphosphate in the cytosol. CDP-diacylglycerol synthetase (n-C14:0) (EC 2.7.7.41), encoded by B579_RS34845 or WP_000922422.1. MetaNetX MNXR82152.
- CDP-1,2-ditetradecanoylglycerol + Water → CMP + 2 proton + 1,2-ditetradecanoyl-sn-glycerol 3-phosphate in the cytosol. CDP-Diacylglycerol pyrophostatase (n-C14:0) (EC 3.6.1.26), encoded by B579_RS50975 or WP_000750761.1. MetaNetX MNXR81884.
- CDP-1,2-ditetradecanoylglycerol + Glycerol 3-phosphate → CMP + proton + Phosphatidylglycerophosphate (ditetradecanoyl, n-C14:0) in the cytosol. Phosphatidylglycerol synthase (n-C14:0) (EC 2.7.8.5), encoded by B579_RS40130 or WP_001160192.1. MetaNetX MNXR69693.
- Water + Phosphatidylglycerophosphate (ditetradecanoyl, n-C14:0) → Phosphatidylglycerol (ditetradecanoyl, n-C14:0) + hydrogenphosphate in the cytosol. phosphatidylglycerol phosphate phosphatase (n-C14:0) (EC 3.1.3.27), encoded by (WP_000154063.1 or B579_RS44620) or (B579_RS30945 or WP_000948651.1). MetaNetX MNXR94243.
- 2 Phosphatidylglycerol (ditetradecanoyl, n-C14:0) ⇌ cardiolipin (tetratetradecanoyl, n-C14:0) + Glycerol in the cytosol. myristoyl-cardiolipin synthase (EC 2.7.8.-), encoded by B579_RS28875 or B579_RS31090. MetaNetX MNXR94338.
- 2 Phosphatidylglycerol (dihexadecanoyl, n-C16:0) ⇌ cardiolipin (tetrahexadecanoyl, n-C16:0) + Glycerol in the cytosol. palmitoyl-cardiolipin synthase (EC 2.7.8.-), encoded by B579_RS31090 or B579_RS28875. MetaNetX MNXR80553.
- 2 Phosphatidylglycerol (dioctadecanoyl, n-C18:0) ⇌ cardiolipin (tetraoctadecanoyl, n-C18:0) + Glycerol in the cytosol. stearoyl-cardiolipin synthase (EC 2.7.8.-), encoded by B579_RS28875 or B579_RS31090. MetaNetX MNXR80555.
- 2 Phosphatidylglycerol (12-methyl-tetradecanoyl, anteiso-C15) ⇌ cardiolipin (12-methyl-tetradecanoyl, anteiso-C15) + Glycerol in the cytosol. anteisopentadecanoyl-cardiolipin synthase (EC 2.7.8.-), encoded by B579_RS28875 or B579_RS31090. MetaNetX MNXR80560.
- 2 Phosphatidylglycerol (14-methyl-hexadecanoyl, anteiso-C17) ⇌ cardiolipin (14-methyl-hexadecanoyl, anteiso-C17) + Glycerol in the cytosol. anteisoheptadecanoyl-cardiolipin synthase (EC 2.7.8.-), encoded by B579_RS31090 or B579_RS28875. MetaNetX MNXR80557.
- 2 Phosphatidylglycerol (12-methyltridecanoyl, iso-C14) ⇌ cardiolipin (12-methyl-tridecanoyl, iso-C14) + Glycerol in the cytosol. isotetradecanoyl-cardiolipin synthase (EC 2.7.8.-), encoded by B579_RS28875 or B579_RS31090. MetaNetX MNXR80558.
- 2 Phosphatidylglycerol (13-methyltetradecanoyl, iso-C15) ⇌ cardiolipin (13-methyl-tetradecanoyl, iso-C15) + Glycerol in the cytosol. isopentadecanoyl-cardiolipin synthase (EC 2.7.8.-), encoded by B579_RS31090 or B579_RS28875. MetaNetX MNXR80559.
- 2 Phosphatidylglycerol (14-methylpentadecanoyl, iso-C16) ⇌ cardiolipin (14-methyl-pentadecanoyl, iso-C16) + Glycerol in the cytosol. isohexadecanoyl-cardiolipin synthase (EC 2.7.8.-), encoded by B579_RS31090 or B579_RS28875. MetaNetX MNXR80561.
- 2 Phosphatidylglycerol (15-methyl-hexadecanoyl, iso-C17) ⇌ cardiolipin (15-methyl-hexadecanoyl, iso-C17) + Glycerol in the cytosol. isoheptadecanoyl-cardiolipin synthase (EC 2.7.8.-), encoded by B579_RS28875 or B579_RS31090. MetaNetX MNXR80556.
- Glycerol + Nicotinamide adenine dinucleotide → glycerone + proton + Nicotinamide adenine dinucleotide - reduced in the cytosol. Glycerol dehydrogenase (EC 1.1.1.6), encoded by (B579_RS39090 or WP_000258838.1 or B579_RS50760 or B579_RS43735 or WP_000374031.1) or (WP_000258838.1 or B579_RS39090 or B579_RS50760 or B579_RS43735 or WP_000374031.1). MetaNetX MNXR69172.
- ATP + Glycerol → ADP + Glycerol 3-phosphate + proton in the cytosol. Glycerol Kinase (EC 2.7.1.30), encoded by WP_000136809.1 or B579_RS50870. Rhea 21647; KEGG R00847; MetaNetX MNXR100348.
- Dodecanoyl-ACP (n-C12:0ACP) + Glycerol 3-phosphate → 1-acyl-sn-glycerol 3-phosphate(2-) + acyl carrier protein in the cytosol. glycerol-3-phosphate acyltransferase (C12:0) (EC 2.3.1.15), encoded by (B579_RS35410 or WP_001272784.1) or (B579_RS47405 and B579_RS49320). MetaNetX MNXR55513.
- 1-acyl-sn-glycerol 3-phosphate(2-) + Dodecanoyl-ACP (n-C12:0ACP) → acyl carrier protein + 1,2-didodecanoyl-sn-glycerol 3-phosphate in the cytosol. 1-tetradecanoyl-sn-glycerol 3-phosphate O-acyltransferase (n-C12:0) (EC 2.3.1.51), encoded by B579_RS47575 or WP_000965730.1. MetaNetX MNXR68311.
- CTP + proton + 1,2-didodecanoyl-sn-glycerol 3-phosphate → CDP-1,2-didodecanoylglycerol + Diphosphate in the cytosol. CDP-diacylglycerol synthetase (n-C12:0) (EC 2.7.7.41), encoded by B579_RS34845 or WP_000922422.1. MetaNetX MNXR68647.
- CDP-1,2-didodecanoylglycerol + Water → CMP + 2 proton + 1,2-didodecanoyl-sn-glycerol 3-phosphate in the cytosol. CDP-Diacylglycerol pyrophostatase (n-C12:0) (EC 3.6.1.26), encoded by WP_000750761.1 or B579_RS50975. MetaNetX MNXR68488.
- CDP-1,2-didodecanoylglycerol + Glycerol 3-phosphate → CMP + proton + Phosphatidylglycerophosphate (didodecanoyl, n-C12:0) in the cytosol. Phosphatidylglycerol synthase (n-C12:0) (EC 2.7.8.5), encoded by WP_001160192.1 or B579_RS40130. MetaNetX MNXR69692.
- Water + Phosphatidylglycerophosphate (didodecanoyl, n-C12:0) → Phosphatidylglycerol (didodecanoyl, n-C12:0) + hydrogenphosphate in the cytosol. phosphatidylglycerol phosphate phosphatase (n-C14:0) (EC 3.1.3.27), encoded by (B579_RS44620 or WP_000154063.1) or (B579_RS30945 or WP_000948651.1). MetaNetX MNXR69680.
- CDP-1,2-didodecanoylglycerol + L-serine → CMP + proton + phosphatidylserine (didodecanoyl, n-C12:0) in the cytosol. Phosphatidylserine syntase (n-C12:0) (EC 2.7.8.8), encoded by B579_RS35055. MetaNetX MNXR69812.
- proton + phosphatidylserine (didodecanoyl, n-C12:0) → Carbon dioxide + phosphatidylethanolamine (didodecanoyl, n-C12:0) in the cytosol. Phosphatidylserine decarboxylase (n-C12:0) (EC 4.1.1.65), encoded by B579_RS35955. MetaNetX MNXR84034.
- 1-acyl-sn-glycerol 3-phosphate(2-) + Water → laurate + Glycerol 3-phosphate + proton in the cytosol. Lysophospholipase L1 (2-acylglycerophosphotidate, n-C12:0) (EC 3.1.1.5), encoded by WP_000487685.1 or B579_RS39460. MetaNetX MNXR3269.
- Glycerol 3-phosphate + Myristoyl-ACP (n-C14:0ACP) → 1-tetradecanoyl-sn-glycerol 3-phosphate + acyl carrier protein in the cytosol. glycerol-3-phosphate acyltransferase (C14:0) (EC 2.3.1.15), encoded by (WP_001272784.1 or B579_RS35410) or (B579_RS49320 and B579_RS47405). MetaNetX MNXR69065.
- 1-tetradecanoyl-sn-glycerol 3-phosphate + Myristoyl-ACP (n-C14:0ACP) → acyl carrier protein + 1,2-ditetradecanoyl-sn-glycerol 3-phosphate in the cytosol. 1-tetradecanoyl-sn-glycerol 3-phosphate O-acyltransferase (n-C14:0) (EC 2.3.1.51), encoded by B579_RS47575 or WP_000965730.1. MetaNetX MNXR81582.
- 1-tetradecanoyl-sn-glycerol 3-phosphate + Water → Glycerol 3-phosphate + proton + tetradecanoate (n-C14:0) in the cytosol. Lysophospholipase L1 (2-acylglycerophosphotidate, n-C14:0) (EC 3.1.1.5), encoded by WP_000487685.1 or B579_RS39460. MetaNetX MNXR3270.
- Glycerol 3-phosphate + cis-tetradec-7-enoyl-[acyl-carrier protein] (n-C14:1) → 1-tetradec-7-enoyl-sn-glycerol 3-phosphate + acyl carrier protein in the cytosol. glycerol-3-phosphate acyltransferase (C14:1) (EC 2.3.1.15), encoded by (WP_001272784.1 or B579_RS35410) or (B579_RS47405 and B579_RS49320). MetaNetX MNXR69066.
- 1-tetradec-7-enoyl-sn-glycerol 3-phosphate + cis-tetradec-7-enoyl-[acyl-carrier protein] (n-C14:1) → acyl carrier protein + 1,2-ditetradec-7-enoyl-sn-glycerol 3-phosphate in the cytosol. 1-tetradec-7-enoyl-sn-glycerol 3-phosphate O-acyltransferase (n-C14:1) (EC 2.3.1.51), encoded by B579_RS47575 or WP_000965730.1. MetaNetX MNXR68313.
- CTP + proton + 1,2-ditetradec-7-enoyl-sn-glycerol 3-phosphate → CDP-1,2-ditetradec-7-enoylglycerol + Diphosphate in the cytosol. CDP-diacylglycerol synthetase (n-C14:1) (EC 2.7.7.41), encoded by WP_000922422.1 or B579_RS34845. MetaNetX MNXR68649.
- CDP-1,2-ditetradec-7-enoylglycerol + Water → CMP + 2 proton + 1,2-ditetradec-7-enoyl-sn-glycerol 3-phosphate in the cytosol. CDP-Diacylglycerol pyrophostatase (n-C14:1) (EC 3.6.1.26), encoded by B579_RS50975 or WP_000750761.1. MetaNetX MNXR68490.
- CDP-1,2-ditetradec-7-enoylglycerol + Glycerol 3-phosphate → CMP + proton + Phosphatidylglycerophosphate (ditetradec-7-enoyl, n-C14:1) in the cytosol. Phosphatidylglycerol synthase (n-C14:1) (EC 2.7.8.5), encoded by WP_001160192.1 or B579_RS40130. MetaNetX MNXR69694.
- Water + Phosphatidylglycerophosphate (ditetradec-7-enoyl, n-C14:1) → Phosphatidylglycerol (ditetradec-7-enoyl, n-C14:1) + hydrogenphosphate in the cytosol. phosphatidylglycerol phosphate phosphatase (n-C14:1) (EC 3.1.3.27), encoded by (B579_RS44620 or WP_000154063.1) or (B579_RS30945 or WP_000948651.1). MetaNetX MNXR94244.
- CDP-1,2-ditetradec-7-enoylglycerol + L-serine → CMP + proton + phosphatidylserine (ditetradec-7-enoyl, n-C14:1) in the cytosol. Phosphatidylserine syntase (n-C14:1) (EC 2.7.8.8), encoded by B579_RS35055. MetaNetX MNXR69814.
- proton + phosphatidylserine (ditetradec-7-enoyl, n-C14:1) → Carbon dioxide + phosphatidylethanolamine (ditetradec-7-enoyl, n-C14:1) in the cytosol. Phosphatidylserine decarboxylase (n-C14:1) (EC 4.1.1.65), encoded by B579_RS35955. MetaNetX MNXR94266.
- 1-tetradec-7-enoyl-sn-glycerol 3-phosphate + Water → Glycerol 3-phosphate + proton + tetradecenoate (n-C14:1) in the cytosol. Lysophospholipase L1 (2-acylglycerophosphotidate, n-C14:1) (EC 3.1.1.5), encoded by B579_RS39460 or WP_000487685.1. MetaNetX MNXR69333.
- Glycerol 3-phosphate + Palmitoyl-ACP (n-C16:0ACP) → 1-hexadecanoyl-sn-glycerol 3-phosphate + acyl carrier protein in the cytosol. glycerol-3-phosphate acyltransferase (C16:0) (EC 2.3.1.15), encoded by (WP_001272784.1 or B579_RS35410) or (B579_RS49320 and B579_RS47405). MetaNetX MNXR69067.
- 1-hexadecanoyl-sn-glycerol 3-phosphate + Palmitoyl-CoA (n-C16:0CoA) → Coenzyme A + 1,2-dihexadecanoyl-sn-glycerol 3-phosphate in the cytosol. palmitoyl-1-acylglycerol-3-phosphate O-acyltransferase (EC 2.3.1.51), encoded by B579_RS47575 or WP_000965730.1. MetaNetX MNXR94332.
- CTP + proton + 1,2-dihexadecanoyl-sn-glycerol 3-phosphate → CDP-1,2-dihexadecanoylglycerol + Diphosphate in the cytosol. CDP-diacylglycerol synthetase (n-C16:0) (EC 2.7.7.41), encoded by B579_RS34845 or WP_000922422.1. MetaNetX MNXR82153.
- CDP-1,2-dihexadecanoylglycerol + Water → CMP + 2 proton + 1,2-dihexadecanoyl-sn-glycerol 3-phosphate in the cytosol. CDP-Diacylglycerol pyrophostatase (n-C16:0) (EC 3.6.1.26), encoded by B579_RS50975 or WP_000750761.1. MetaNetX MNXR81885.
- CDP-1,2-dihexadecanoylglycerol + Glycerol 3-phosphate → CMP + proton + Phosphatidylglycerophosphate (dihexadecanoyl, n-C16:0) in the cytosol. Phosphatidylglycerol synthase (n-C16:0) (EC 2.7.8.5), encoded by B579_RS40130 or WP_001160192.1. MetaNetX MNXR69695.
- Water + Phosphatidylglycerophosphate (dihexadecanoyl, n-C16:0) → Phosphatidylglycerol (dihexadecanoyl, n-C16:0) + hydrogenphosphate in the cytosol. phosphatidylglycerol phosphate phosphatase (n-C16:0) (EC 3.1.3.27), encoded by (B579_RS44620 or WP_000154063.1) or (WP_000948651.1 or B579_RS30945). MetaNetX MNXR69683.
- CDP-1,2-dihexadecanoylglycerol + L-serine → CMP + proton + phosphatidylserine (dihexadecanoyl, n-C16:0) in the cytosol. Phosphatidylserine syntase (n-C16:0) (EC 2.7.8.8), encoded by B579_RS35055. MetaNetX MNXR69815.
- proton + phosphatidylserine (dihexadecanoyl, n-C16:0) → Carbon dioxide + phosphatidylethanolamine (dihexadecanoyl, n-C16:0) in the cytosol. Phosphatidylserine decarboxylase (n-C16:0) (EC 4.1.1.65), encoded by B579_RS35955. MetaNetX MNXR69804.
- 1-hexadecanoyl-sn-glycerol 3-phosphate + Palmitoyl-ACP (n-C16:0ACP) → acyl carrier protein + 1,2-dihexadecanoyl-sn-glycerol 3-phosphate in the cytosol. 1-hexadecanoyl-sn-glycerol 3-phosphate O-acyltransferase (n-C16:0) (EC 2.3.1.51), encoded by WP_000965730.1 or B579_RS47575. MetaNetX MNXR81583.
- 1-hexadecanoyl-sn-glycerol 3-phosphate + Water → Glycerol 3-phosphate + proton + Hexadecanoate (n-C16:0) in the cytosol. Lysophospholipase L1 (2-acylglycerophosphotidate, n-C16:0) (EC 3.1.1.5), encoded by B579_RS39460 or WP_000487685.1. MetaNetX MNXR69334.
- Glycerol 3-phosphate + cis-hexadec-9-enoyl-[acyl-carrier protein] (n-C16:1) → 1-hexadec-9-enoyl-sn-glycerol 3-phosphate + acyl carrier protein in the cytosol. glycerol-3-phosphate acyltransferase (C16:1) (EC 2.3.1.15), encoded by (B579_RS35410 or WP_001272784.1) or (B579_RS49320 and B579_RS47405). MetaNetX MNXR82925.
- 1-hexadec-9-enoyl-sn-glycerol 3-phosphate + cis-hexadec-9-enoyl-[acyl-carrier protein] (n-C16:1) → acyl carrier protein + 1,2-dihexadec-9-enoyl-sn-glycerol 3-phosphate in the cytosol. 1-hexadec-7-enoyl-sn-glycerol 3-phosphate O-acyltransferase (n-C16:1) (EC 2.3.1.51), encoded by WP_000965730.1 or B579_RS47575. MetaNetX MNXR81585.
- CTP + proton + 1,2-dihexadec-9-enoyl-sn-glycerol 3-phosphate → CDP-1,2-dihexadec-9-enoylglycerol + Diphosphate in the cytosol. CDP-diacylglycerol synthetase (n-C16:1) (EC 2.7.7.41), encoded by WP_000922422.1 or B579_RS34845. MetaNetX MNXR68652.
- CDP-1,2-dihexadec-9-enoylglycerol + Water → CMP + 2 proton + 1,2-dihexadec-9-enoyl-sn-glycerol 3-phosphate in the cytosol. CDP-Diacylglycerol pyrophostatase (n-C16:1) (EC 3.6.1.26), encoded by B579_RS50975 or WP_000750761.1. MetaNetX MNXR68493.
- CDP-1,2-dihexadec-9-enoylglycerol + Glycerol 3-phosphate → CMP + proton + Phosphatidylglycerophosphate (dihexadec-9-enoyl, n-C16:1) in the cytosol. Phosphatidylglycerol synthase (n-C16:1) (EC 2.7.8.5), encoded by B579_RS40130 or WP_001160192.1. MetaNetX MNXR69697.
- Water + Phosphatidylglycerophosphate (dihexadec-9-enoyl, n-C16:1) → Phosphatidylglycerol (dihexadec-9-enoyl, n-C16:1) + hydrogenphosphate in the cytosol. phosphatidylglycerol phosphate phosphatase (n-C16:1) (EC 3.1.3.27), encoded by (B579_RS44620 or WP_000154063.1) or (WP_000948651.1 or B579_RS30945). MetaNetX MNXR69685.
- CDP-1,2-dihexadec-9-enoylglycerol + L-serine → CMP + proton + phosphatidylserine (dihexadec-9-enoyl, n-C16:1) in the cytosol. Phosphatidylserine syntase (n-C16:1) (EC 2.7.8.8), encoded by B579_RS35055. MetaNetX MNXR69816.
- proton + phosphatidylserine (dihexadec-9-enoyl, n-C16:1) → Carbon dioxide + phosphatidylethanolamine (dihexadec-9enoyl, n-C16:1) in the cytosol. Phosphatidylserine decarboxylase (n-C16:1) (EC 4.1.1.65), encoded by B579_RS35955. MetaNetX MNXR84036.
- 1-hexadec-9-enoyl-sn-glycerol 3-phosphate + Water → Glycerol 3-phosphate + proton + Hexadecenoate (n-C16:1) in the cytosol. Lysophospholipase L1 (2-acylglycerophosphotidate, n-C16:1) (EC 3.1.1.5), encoded by B579_RS39460 or WP_000487685.1. MetaNetX MNXR80380.
- Glycerol 3-phosphate + Octadecanoyl-ACP (n-C18:0ACP) → 1-octadecanoyl-sn-glycerol 3-phosphate + acyl carrier protein in the cytosol. glycerol-3-phosphate acyltransferase (C18:0) (EC 2.3.1.15), encoded by (B579_RS35410 or WP_001272784.1) or (B579_RS47405 and B579_RS49320). MetaNetX MNXR82926.
- 1-octadecanoyl-sn-glycerol 3-phosphate + Stearoyl-CoA (n-C18:0CoA) → Coenzyme A + 1,2-dioctadecanoyl-sn-glycerol 3-phosphate in the cytosol. stearoyl-1-acylglycerol-3-phosphate O-acyltransferase (EC 2.3.1.51), encoded by WP_000965730.1 or B579_RS47575. MetaNetX MNXR94334.
- CTP + proton + 1,2-dioctadecanoyl-sn-glycerol 3-phosphate → CDP-1,2-dioctadecanoylglycerol + Diphosphate in the cytosol. CDP-diacylglycerol synthetase (n-C18:0) (EC 2.7.7.41), encoded by WP_000922422.1 or B579_RS34845. MetaNetX MNXR82154.
- CDP-1,2-dioctadecanoylglycerol + Water → CMP + 2 proton + 1,2-dioctadecanoyl-sn-glycerol 3-phosphate in the cytosol. CDP-Diacylglycerol pyrophostatase (n-C18:0) (EC 3.6.1.26), encoded by B579_RS50975 or WP_000750761.1. MetaNetX MNXR81886.
- CDP-1,2-dioctadecanoylglycerol + Glycerol 3-phosphate → CMP + proton + Phosphatidylglycerophosphate (dioctadecanoyl, n-C18:0) in the cytosol. Phosphatidylglycerol synthase (n-C18:0) (EC 2.7.8.5), encoded by B579_RS40130 or WP_001160192.1. MetaNetX MNXR69698.
- Water + Phosphatidylglycerophosphate (dioctadecanoyl, n-C18:0) → Phosphatidylglycerol (dioctadecanoyl, n-C18:0) + hydrogenphosphate in the cytosol. phosphatidylglycerol phosphate phosphatase (n-C18:0) (EC 3.1.3.27), encoded by (WP_000154063.1 or B579_RS44620) or (B579_RS30945 or WP_000948651.1). MetaNetX MNXR69686.
- CDP-1,2-dioctadecanoylglycerol + L-serine → CMP + proton + phosphatidylserine (dioctadecanoyl, n-C18:0) in the cytosol. Phosphatidylserine syntase (n-C18:0) (EC 2.7.8.8), encoded by B579_RS35055. MetaNetX MNXR69817.
- proton + phosphatidylserine (dioctadecanoyl, n-C18:0) → Carbon dioxide + phosphatidylethanolamine (dioctadecanoyl, n-C18:0) in the cytosol. Phosphatidylserine decarboxylase (n-C18:0) (EC 4.1.1.65), encoded by B579_RS35955. MetaNetX MNXR69806.
- 1-octadecanoyl-sn-glycerol 3-phosphate + Octadecanoyl-ACP (n-C18:0ACP) → acyl carrier protein + 1,2-dioctadecanoyl-sn-glycerol 3-phosphate in the cytosol. 1-octadecanoyl-sn-glycerol 3-phosphate O-acyltransferase (n-C18:0) (EC 2.3.1.51), encoded by B579_RS47575 or WP_000965730.1. MetaNetX MNXR81586.
- 1-octadecanoyl-sn-glycerol 3-phosphate + Water → Glycerol 3-phosphate + proton + octadecanoate (n-C18:0) in the cytosol. Lysophospholipase L1 (2-acylglycerophosphotidate, n-C18:0) (EC 3.1.1.5), encoded by B579_RS39460 or WP_000487685.1. MetaNetX MNXR69336.
- Glycerol 3-phosphate + cis-octadec-11-enoyl-[acyl-carrier protein] (n-C18:1) → 1-octadec-11-enoyl-sn-glycerol 3-phosphate + acyl carrier protein in the cytosol. glycerol-3-phosphate acyltransferase (C18:1) (EC 2.3.1.15), encoded by (B579_RS35410 or WP_001272784.1) or (B579_RS47405 and B579_RS49320). MetaNetX MNXR82928.
- 1-octadec-11-enoyl-sn-glycerol 3-phosphate + cis-octadec-11-enoyl-[acyl-carrier protein] (n-C18:1) → acyl carrier protein + 1,2-dioctadec-11-enoyl-sn-glycerol 3-phosphate in the cytosol. 1-octadec-7-enoyl-sn-glycerol 3-phosphate O-acyltransferase (n-C18:1) (EC 2.3.1.51), encoded by B579_RS47575 or WP_000965730.1. MetaNetX MNXR81588.
- CTP + proton + 1,2-dioctadec-11-enoyl-sn-glycerol 3-phosphate → CDP-1,2-dioctadec-11-enoylglycerol + Diphosphate in the cytosol. CDP-diacylglycerol synthetase (n-C18:1) (EC 2.7.7.41), encoded by WP_000922422.1 or B579_RS34845. MetaNetX MNXR68654.
- CDP-1,2-dioctadec-11-enoylglycerol + Water → CMP + 2 proton + 1,2-dioctadec-11-enoyl-sn-glycerol 3-phosphate in the cytosol. CDP-Diacylglycerol pyrophostatase (n-C18:1) (EC 3.6.1.26), encoded by B579_RS50975 or WP_000750761.1. MetaNetX MNXR68495.
- CDP-1,2-dioctadec-11-enoylglycerol + Glycerol 3-phosphate → CMP + proton + Phosphatidylglycerophosphate (dioctadec-11-enoyl, n-C18:1) in the cytosol. Phosphatidylglycerol synthase (n-C18:1) (EC 2.7.8.5), encoded by B579_RS40130 or WP_001160192.1. MetaNetX MNXR69699.
- Water + Phosphatidylglycerophosphate (dioctadec-11-enoyl, n-C18:1) → Phosphatidylglycerol (dioctadec-11-enoyl, n-C18:1) + hydrogenphosphate in the cytosol. phosphatidylglycerol phosphate phosphatase (n-C18:1) (EC 3.1.3.27), encoded by (B579_RS44620 or WP_000154063.1) or (B579_RS30945 or WP_000948651.1). MetaNetX MNXR69687.
- CDP-1,2-dioctadec-11-enoylglycerol + L-serine → CMP + proton + phosphatidylserine (dioctadec-11-enoyl, n-C18:1) in the cytosol. Phosphatidylserine syntase (n-C18:1) (EC 2.7.8.8), encoded by B579_RS35055. MetaNetX MNXR69818.
- proton + phosphatidylserine (dioctadec-11-enoyl, n-C18:1) → Carbon dioxide + phosphatidylethanolamine (dioctadec-11-enoyl, n-C18:1) in the cytosol. Phosphatidylserine decarboxylase (n-C18:1) (EC 4.1.1.65), encoded by B579_RS35955. MetaNetX MNXR69807.
- 1-octadec-11-enoyl-sn-glycerol 3-phosphate + Water → Glycerol 3-phosphate + proton + octadecenoate (n-C18:1) in the cytosol. Lysophospholipase L1 (2-acylglycerophosphotidate, n-C18:1) (EC 3.1.1.5), encoded by WP_000487685.1 or B579_RS39460. MetaNetX MNXR69337.
- fa4coa,Anteiso-C15:0 CoA Anteisopentadecanoyl-CoA + Glycerol 3-phosphate + proton → 1-anteisopentadecanoyl-sn-glycerol 3-phosphate (12-methyl-tetradecanoyl, anteiso-C15) + Coenzyme A in the cytosol. anteisopentadecanoyl-glycerol-3-phosphate O-acyltransferase (EC 2.3.1.15), encoded by (WP_001272784.1 or B579_RS35410) or (B579_RS47405 and B579_RS49320). MetaNetX MNXR28666.
- 1-anteisopentadecanoyl-sn-glycerol 3-phosphate (12-methyl-tetradecanoyl, anteiso-C15) + fa4coa,Anteiso-C15:0 CoA Anteisopentadecanoyl-CoA → Coenzyme A + proton + 1,2-dianteisopentadecanoyl-sn-glycerol 3-phosphate (12-methyl-tetradecanoyl, anteiso-C15) in the cytosol. anteisopentadecanoyl-1-acylglycerol-3-phosphate O-acyltransferase (EC 2.3.1.51), encoded by WP_000965730.1 or B579_RS47575. MetaNetX MNXR28675.
- CTP + proton + 1,2-dianteisopentadecanoyl-sn-glycerol 3-phosphate (12-methyl-tetradecanoyl, anteiso-C15) → CDP-1,2-dianteisopentadecanoylglycerol (12-methyl-tetradecanoyl, anteiso-C15) + Diphosphate in the cytosol. anteisopentadecanoyl-phosphatidate cytidylyltransferase (EC 2.7.7.41), encoded by WP_000922422.1 or B579_RS34845. MetaNetX MNXR80505.
- CDP-1,2-dianteisopentadecanoylglycerol (12-methyl-tetradecanoyl, anteiso-C15) + Glycerol 3-phosphate → CMP + proton + Phosphatidylglycerophosphate (12-methyl-tetradecanoyl, anteiso-C15) in the cytosol. anteisopentadecanoyl-CDPdiacylglycerolsn-glycerol-3-phosphate 3-phosphatidyltransferase (EC 2.7.8.5), encoded by WP_001160192.1 or B579_RS40130. MetaNetX MNXR28720.
- Water + Phosphatidylglycerophosphate (12-methyl-tetradecanoyl, anteiso-C15) → Phosphatidylglycerol (12-methyl-tetradecanoyl, anteiso-C15) + hydrogenphosphate in the cytosol. anteisopentadecanoyl-Phosphatidylglycerophosphate phosphohydrolase (EC 3.1.3.27), encoded by (WP_000154063.1 or B579_RS44620) or (B579_RS30945 or WP_000948651.1). MetaNetX MNXR28726.
- CDP-1,2-dianteisopentadecanoylglycerol (12-methyl-tetradecanoyl, anteiso-C15) + L-serine → CMP + proton + Phosphatidylserine (12-methyl-tetradecanoyl, anteiso-C15) in the cytosol. anteisopentadecanoyl-CDPdiacylglycerol-serine O-phosphatidyltransferase (EC 2.7.8.8), encoded by B579_RS35055. MetaNetX MNXR28687.
- proton + Phosphatidylserine (12-methyl-tetradecanoyl, anteiso-C15) → Carbon dioxide + Phosphatidylethanolamine (12-methyl-tetradecanoyl, anteiso-C15) in the cytosol. anteisopentadecanoyl-phosphatidylserine decarboxylase (EC 4.1.1.65), encoded by B579_RS35955. MetaNetX MNXR28693.
- fa12coa,Anteiso-C17:0 CoA Anteisoheptadecanoyl-CoA + Glycerol 3-phosphate → 1-anteisoheptadecanoyl-sn-glycerol 3-phosphate (14-methyl-hexadecanoyl, anteiso-C17) + Coenzyme A in the cytosol. anteisoheptadecanoyl-glycerol-3-phosphate O-acyltransferase (EC 2.3.1.15), encoded by (WP_001272784.1 or B579_RS35410) or (B579_RS47405 and B579_RS49320). MetaNetX MNXR28663.
- 1-anteisoheptadecanoyl-sn-glycerol 3-phosphate (14-methyl-hexadecanoyl, anteiso-C17) + fa12coa,Anteiso-C17:0 CoA Anteisoheptadecanoyl-CoA → Coenzyme A + 1,2-dianteisoheptadecanoyl-sn-glycerol 3-phosphate (14-methyl-hexadecanoyl, anteiso-C17) in the cytosol. anteisoheptadecanoyl-1-acylglycerol-3-phosphate O-acyltransferase (EC 2.3.1.51), encoded by WP_000965730.1 or B579_RS47575. MetaNetX MNXR28671.
- CTP + proton + 1,2-dianteisoheptadecanoyl-sn-glycerol 3-phosphate (14-methyl-hexadecanoyl, anteiso-C17) → CDP-1,2-dianteisoheptadecanoylglycerol (14-methyl-hexadecanoyl, anteiso-C17) + Diphosphate in the cytosol. anteisoheptadecanoyl-phosphatidate cytidylyltransferase (EC 2.7.7.41), encoded by B579_RS34845 or WP_000922422.1. MetaNetX MNXR80502.
- CDP-1,2-dianteisoheptadecanoylglycerol (14-methyl-hexadecanoyl, anteiso-C17) + Glycerol 3-phosphate → CMP + proton + Phosphatidylglycerophosphate (14-methyl-hexadecanoyl, anteiso-C17) in the cytosol. anteisoheptadecanoyl-CDPdiacylglycerolsn-glycerol-3-phosphate 3-phosphatidyltransferase (EC 2.7.8.5), encoded by B579_RS40130 or WP_001160192.1. MetaNetX MNXR28717.
- Water + Phosphatidylglycerophosphate (14-methyl-hexadecanoyl, anteiso-C17) → Phosphatidylglycerol (14-methyl-hexadecanoyl, anteiso-C17) + hydrogenphosphate in the cytosol. anteisoheptadecanoyl-Phosphatidylglycerophosphate phosphohydrolase (EC 3.1.3.27), encoded by (WP_000154063.1 or B579_RS44620) or (WP_000948651.1 or B579_RS30945). MetaNetX MNXR28723.
- CDP-1,2-dianteisoheptadecanoylglycerol (14-methyl-hexadecanoyl, anteiso-C17) + L-serine → CMP + proton + Phosphatidylserine (14-methyl-hexadecanoyl, anteiso-C17) in the cytosol. anteisoheptadecanoyl-CDPdiacylglycerol-serine O-phosphatidyltransferase (EC 2.7.8.8), encoded by B579_RS35055. MetaNetX MNXR28684.
- proton + Phosphatidylserine (14-methyl-hexadecanoyl, anteiso-C17) → Carbon dioxide + Phosphatidylethanolamine (14-methyl-hexadecanoyl, anteiso-C17) in the cytosol. anteisoheptadecanoyl-phosphatidylserine decarboxylase (EC 4.1.1.65), encoded by B579_RS35955. MetaNetX MNXR28690.